One subsystem of AGORA2 Escherichia coli KTE80, a genome-scale metabolic model of Escherichia coli KTE80, version 2.01: 6 reactions and 8 genes.

1. 4 hydroxybenzoate carboxy lyase phenol forming
   4-hydroxybenzoate + H+ <-> CO2 + Phenol  (cytosol)
   Genes: A1UW_RS08200

2. 4-Nitrophenyl phosphate phosphohydrolase, EC 3.1.3.1, 3.1.3.2, 3.1.3.41
   4-nitrophenyl phosphate(2-) + H2O -> H+ + phosphate + 4-Hydroxynitrobenzene, p-Nitrophenol  (cytosol)
   Genes: (A1UW_RS04990 or WP_000814390.1) or WP_000114248.1

3. ATP:anthranilate N-adenylyltransferase
   anthranilate + ATP <-> N-Adenylylanthranilate + Diphosphate  (cytosol)
   Genes: A1UW_RS06055

4. 4-aminobenzoate,NADPH:oxygen oxidoreductase (1-hydroxylating, decarboxylating)
   4-Aminobenzoate + 2 H+ + NADPH + O2 -> 4-Aminophenol + CO2 + H2O + NADP+  (cytosol)
   Genes: A1UW_RS07155 or WP_001175460.1

5. 4-aminobenzoate,NADH:oxygen oxidoreductase (1-hydroxylating, decarboxylating)
   4-Aminobenzoate + 2 H+ + NADH + O2 -> 4-Aminophenol + CO2 + H2O + NAD+  (cytosol)
   Genes: WP_001175460.1 or A1UW_RS07155

6. Acylamide aminohydrolase, EC 3.5.1.4
   Benzamide + H2O -> benzoate + Ammonium  (cytosol)
   Genes: A1UW_RS09285

Subsystem: Aminobenzoate degradation